Fatty acid biosynthesis (even-chain) in Homo sapiens
Subsystem of workspace (SysBioChalmers/LiverCellMetabolismSimulation), a genome-scale metabolic model of Homo sapiens. It holds 30 reactions and 6 genes.

reaction | equation | compartment | EC | gene rule | PMID
HMR_2152 | acetyl-[ACP] + malonyl-[ACP] -> [ACP] + acetoacetyl-[ACP] + CO2 | cytosol | 2.3.1.85, 2.3.1.179 | OXSM or FASN | -
HMR_2153 | acetoacetyl-[ACP] + H+ + NADPH -> (R)-3-hydroxybutanoyl-[ACP] + NADP+ | cytosol | 2.3.1.85, 2.3.1.86, 1.1.1.100 | FASN | -
HMR_2154 | (R)-3-hydroxybutanoyl-[ACP] -> but-2-enoyl-[ACP] + H2O | cytosol | 2.3.1.85, 4.2.1.59 | FASN | -
HMR_2155 | but-2-enoyl-[ACP] + H+ + NADPH -> butyryl-[ACP] + NADP+ | cytosol | 2.1.3.85, 1.3.1.39 | PECR or MECR or FASN | -
HMR_2156 | butyryl-[ACP] + malonyl-[ACP] -> [ACP] + 3-oxohexanoyl-[ACP] + CO2 | cytosol | 2.3.1.85, 2.3.1.41, 2.3.1.179 | OXSM or FASN | -
HMR_2157 | 3-oxohexanoyl-[ACP] + H+ + NADPH -> D-3-hydroxyhexanoyl-[ACP] + NADP+ | cytosol | 2.3.1.85, 2.3.1.86, 1.1.1.100 | FASN | -
HMR_2158 | D-3-hydroxyhexanoyl-[ACP] -> (2E)-hexenoyl-[ACP] + H2O | cytosol | 2.3.1.85, 4.2.1.59 | FASN | -
HMR_2159 | (2E)-hexenoyl-[ACP] + H+ + NADPH -> hexanoyl-[ACP] + NADP+ | cytosol | 2.3.1.85, 1.3.1.39 | FASN | -
HMR_2160 | hexanoyl-[ACP] + malonyl-[ACP] -> [ACP] + 3-oxooctanoyl-[ACP] + CO2 | cytosol | 2.3.1.85, 2.3.1.41, 2.3.1.179 | OXSM or FASN | -
HMR_2161 | 3-oxooctanoyl-[ACP] + H+ + NADPH -> (R)-3-hydroxyoctanoyl-[ACP] + NADP+ | cytosol | 2.3.1.85, 2.3.1.86, 1.1.1.100 | FASN | -
HMR_2162 | (R)-3-hydroxyoctanoyl-[ACP] -> (2E)-octenoyl-[ACP] + H2O | cytosol | 2.3.1.85, 4.2.1.59 | FASN | -
HMR_2163 | (2E)-octenoyl-[ACP] + H+ + NADPH -> NADP+ + octanoyl-[ACP] | cytosol | 2.3.1.85, 1.3.1.39 | FASN | -
HMR_2164 | malonyl-[ACP] + octanoyl-[ACP] -> [ACP] + 3-oxodecanoyl-[ACP] + CO2 | cytosol | 2.3.1.85, 2.3.1.41, 2.3.1.179 | OXSM or FASN | -
HMR_2165 | 3-oxodecanoyl-[ACP] + H+ + NADPH -> (R)-3-hydroxydecanoyl-[ACP] + NADP+ | cytosol | 2.3.1.85, 2.3.1.86, 1.1.1.100 | FASN | -
HMR_2166 | (R)-3-hydroxydecanoyl-[ACP] -> (2E)-decenoyl-[ACP] + H2O | cytosol | 2.3.1.85, 4.2.1.59 | FASN | -
HMR_2167 | (2E)-decenoyl-[ACP] + H+ + NADPH -> decanoyl-[ACP] + NADP+ | cytosol | 2.3.1.85, 1.3.1.39 | FASN | -
HMR_2168 | decanoyl-[ACP] + malonyl-[ACP] -> [ACP] + 3-oxododecanoyl-[ACP] + CO2 | cytosol | 2.3.1.85, 2.3.1.41, 2.3.1.179 | OXSM or FASN | -
HMR_2169 | 3-oxododecanoyl-[ACP] + H+ + NADPH -> D-3-hydroxydodecanoyl-[ACP] + NADP+ | cytosol | 2.3.1.85, 2.3.1.86, 1.1.1.100 | FASN | -
HMR_2170 | D-3-hydroxydodecanoyl-[ACP] -> (2E)-dodecenoyl-[ACP] + H2O | cytosol | 2.3.1.85, 4.2.1.59 | FASN | -
HMR_2171 | (2E)-dodecenoyl-[ACP] + H+ + NADPH -> dodecanoyl-[ACP] + NADP+ | cytosol | 2.3.1.85, 1.3.1.39 | FASN | -
HMR_2173 | dodecanoyl-[ACP] + malonyl-[ACP] -> [ACP] + 3-oxotetradecanoyl-[ACP] + CO2 | cytosol | 2.3.1.85, 2.3.1.41, 2.3.1.179 | OXSM or FASN | -
HMR_2174 | 3-oxotetradecanoyl-[ACP] + H+ + NADPH -> HMA + NADP+ | cytosol | 2.3.1.85, 2.3.1.86, 1.1.1.100 | FASN | -
HMR_2175 | HMA -> (2E)-tetradecenoyl-[ACP] + H2O | cytosol | 2.3.1.85, 4.2.1.59 | FASN | -
HMR_2176 | (2E)-tetradecenoyl-[ACP] + H+ + NADPH -> NADP+ + tetradecanoyl-[ACP] | cytosol | 2.3.1.85, 1.3.1.39 | FASN | -
HMR_2178 | malonyl-[ACP] + tetradecanoyl-[ACP] -> [ACP] + 3-oxohexadecanoyl-[ACP] + CO2 | cytosol | 2.3.1.85, 2.3.1.41, 2.3.1.179 | OXSM or FASN | -
HMR_2179 | 3-oxohexadecanoyl-[ACP] + H+ + NADPH -> (R)-3-hydroxypalmitoyl-[ACP] + NADP+ | cytosol | 2.3.1.85, 2.3.1.86, 1.1.1.100 | FASN | -
HMR_2180 | (R)-3-hydroxypalmitoyl-[ACP] -> (2E)-hexadecenoyl-[ACP] + H2O | cytosol | 2.3.1.85, 4.2.1.59 | FASN | -
HMR_2181 | (2E)-hexadecenoyl-[ACP] + H+ + NADPH -> hexadecanoyl-[ACP] + NADP+ | cytosol | 2.3.1.85, 1.3.1.39 | FASN | -
HMR_4156 | acetyl-CoA + ATP + H+ + HCO3- -> ADP + malonyl-CoA + Pi | cytosol | 6.4.1.2 | ACACB or ENSG00000132142 | -
HMR_4295 | acetyl-CoA + ATP + H+ + HCO3- -> ADP + malonyl-CoA + Pi | mitochondrion | 6.4.1.2 | ACACB | -